2024225.0 (lanl/friendlyNets): ubiquinol-8 biosynthesis (eukaryotic)
Organism: Prevotella sp. P5-108
3 reactions.
The model file names no subsystems; reactions are grouped by the subsystem or pathway that their identifiers have in BiGG, VMH, KEGG or MetaCyc, so a group may be only a fragment of its pathway.

- NADPH + O2 + H+ + 3-Octaprenyl-4-hydroxybenzoate => 3,4-dihydroxy-5-all-trans-octaprenylbenzoate + H2O + NADP in the cytosol. RXN-9277 (EC 1.14.13.-), no gene assigned.
- S-Adenosyl-L-methionine + 3,4-dihydroxy-5-all-trans-octaprenylbenzoate => S-Adenosyl-homocysteine + H+ + 3-(3,7,11,15,19,23-octamethyltetracosa-2,6,10,14,18,22-hexaenyl) -4-hydroxy-5-methoxy-benzoic acid in the cytosol. 3-octaprenyl-4,5-dihydroxybenzoate methyltransferase (EC 2.1.1.114), no gene assigned.
- 3-(3,7,11,15,19,23-octamethyltetracosa-2,6,10,14,18,22-hexaenyl) -4-hydroxy-5-methoxy-benzoic acid + H+ => CO2 + 2-Octaprenyl-6-methoxyphenol in the cytosol. RXN-9283 (EC 4.1.1.-), no gene assigned.